Metabolic pathways - Erwinia tracheiphila (part 4 of 7)
KEGG pathway etp01100
Organism: Erwinia tracheiphila (Prokaryotes > Bacteria > Enterobacteria > Erwinia)
Projected from a reference pathway through KEGG orthologs, so not all of it need apply to this organism.
Only part of this genome's gene assignments is listed here.

## UDP-ManNAcA biosynthesis, UDP-GlcNAc => UDP-ManNAcA (module M01014, complete in this genome)
1) UDP-N-acetyl-alpha-D-glucosamine <=> UDP-N-acetyl-D-mannosamine (R00420, EC 5.1.3.14). Catalysed by UDP-N-acetylglucosamine 2-epimerase (non-hydrolysing): wecB (LU633_24970).
2) UDP-N-acetyl-D-mannosamine <=> UDP-N-acetyl-D-mannosaminouronate. UDP-N-acetyl-D-mannosamine + 2 NAD+ + H2O <=> UDP-N-acetyl-D-mannosaminouronate + 2 NADH + 2 H+ (R03317, EC 1.1.1.336). Catalysed by UDP-N-acetyl-D-mannosaminuronic acid dehydrogenase: wecC (LU633_24965).

## Reductive pentose phosphate cycle (Calvin cycle) (module M00165, partly present)
1) CO2 + D-Ribulose 1,5-bisphosphate <=> 3-Phospho-D-glycerate. Reaction R00024.
2) 3-Phospho-D-glycerate <=> 3-Phospho-D-glyceroyl phosphate. Reaction R01512 (pgk), as in step 7 of module M00001.
3) 3-Phospho-D-glyceroyl phosphate <=> D-Glyceraldehyde 3-phosphate. Reaction R01061 (gapA), as in step 6 of module M00001.
4) D-Glyceraldehyde 3-phosphate <=> Glycerone phosphate. Reaction R01015 (tpiA), as in step 5 of module M00001.
5) D-Glyceraldehyde 3-phosphate + Glycerone phosphate <=> D-Fructose 1,6-bisphosphate. Reaction R01068 (fbaA), as in step 4 of module M00001.
6) D-Fructose 1,6-bisphosphate <=> D-Fructose 6-phosphate. Reaction R00762 (glpX, fbp), as in step 8 of module M00003.
7) D-Fructose 6-phosphate + D-Glyceraldehyde 3-phosphate <=> D-Erythrose 4-phosphate + D-Xylulose 5-phosphate. Reaction R01067 (tkt), as in step 8 of module M00004.
8) D-Erythrose 4-phosphate + Glycerone phosphate <=> Sedoheptulose 1,7-bisphosphate. Sedoheptulose 1,7-bisphosphate <=> Glycerone phosphate + D-Erythrose 4-phosphate (R01829, EC 4.1.2.13). Catalysed by fructose-bisphosphate aldolase, class II: fbaA.
9) From the product of step 7: D-Erythrose 4-phosphate + D-Fructose 6-phosphate <=> Sedoheptulose 7-phosphate + D-Glyceraldehyde 3-phosphate. Reaction R08575 (tal), as in step 7 of module M00004.
10) From the product of step 8: Sedoheptulose 1,7-bisphosphate <=> Sedoheptulose 7-phosphate. Reaction R01845.
11) Sedoheptulose 7-phosphate + D-Glyceraldehyde 3-phosphate <=> D-Ribose 5-phosphate + D-Xylulose 5-phosphate. Reaction R01641 (tkt), as in step 6 of module M00004.
12) D-Ribose 5-phosphate <=> D-Ribulose 5-phosphate. Reaction R01056 (rpiA), as in step 5 of module M00004.
13) From the product of step 11: D-Xylulose 5-phosphate <=> D-Ribulose 5-phosphate. Reaction R01529 (rpe), as in step 4 of module M00004.
14) D-Ribulose 5-phosphate <=> D-Ribulose 1,5-bisphosphate. ATP + D-Ribulose 5-phosphate <=> ADP + D-Ribulose 1,5-bisphosphate (R01523, EC 2.7.1.19). Catalysed by phosphoribulokinase: LU633_02715.

## Reductive citrate cycle (Arnon-Buchanan cycle) (module M00173, partly present)
1) Acetyl-CoA <=> Pyruvate. Reaction R01196 or R10866.
2) Pyruvate <=> Phosphoenolpyruvate. ATP + Pyruvate + H2O <=> AMP + Phosphoenolpyruvate + Orthophosphate (R00199, EC 2.7.9.2). Catalysed by pyruvate, water dikinase: ppsA (LU633_14235).
3) Phosphoenolpyruvate <=> Oxaloacetate. Orthophosphate + Oxaloacetate <=> H2O + Phosphoenolpyruvate + CO2 (R00345, EC 4.1.1.31). Catalysed by phosphoenolpyruvate carboxylase: ppc (LU633_23865).
4) Oxaloacetate <=> (S)-Malate. Reaction R00342 (mdh), as in step 10 of module M00009.
5) (S)-Malate <=> Fumarate. Reaction R01082 (LU633_10415, LU633_05370, fumC), as in step 9 of module M00009.
6) Fumarate <=> Succinate. Reaction R02164 (sdhA, LU633_08970, sdhC, sdhD, frdA, LU633_21985, frdC, frdD), as in step 8 of module M00009. Alternatively: Succinate + NAD+ <=> Fumarate + NADH + H+ (R00402, EC 1.3.1.6). Catalysed by fumarate reductase (NADH): LU633_10705.
7) Succinate <=> Succinyl-CoA. Reaction R00405 (sucD, sucC), as in step 7 of module M00009.
8) Succinyl-CoA <=> 2-Oxoglutarate. Reaction R01197.
9) 2-Oxoglutarate <=> Isocitrate. Reaction R00267 (icd), as in step 3 of module M00009.
10) Isocitrate <=> cis-Aconitate. Reaction R01900 (acnB), as in step 2 of module M00009.
11) cis-Aconitate <=> Citrate. Reaction R01325 (acnB), as in step 2 of module M00009.
12) Citrate <=> (3S)-Citryl-CoA. Reaction R01322.
13) (3S)-Citryl-CoA <=> Oxaloacetate + Acetyl-CoA. Reaction R00354.

## Menaquinone biosynthesis, chorismate (+ polyprenyl-PP) => menaquinol (module M00116, partly present)
1) Chorismate <=> Isochorismate (R01717, EC 5.4.4.2). Catalysed by isochorismate synthase: LU633_16900.
2) Isochorismate <=> 2-Succinyl-5-enolpyruvyl-6-hydroxy-3-cyclohexene-1-carboxylate. Isochorismate + 2-Oxoglutarate <=> 2-Succinyl-5-enolpyruvyl-6-hydroxy-3-cyclohexene-1-carboxylate + CO2 (R08165, EC 2.2.1.9). Catalysed by 2-succinyl-5-enolpyruvyl-6-hydroxy-3-cyclohexene-1-carboxylate synthase: menD (LU633_17245).
3) 2-Succinyl-5-enolpyruvyl-6-hydroxy-3-cyclohexene-1-carboxylate <=> (1R,6R)-6-Hydroxy-2-succinylcyclohexa-2,4-diene-1-carboxylate. 2-Succinyl-5-enolpyruvyl-6-hydroxy-3-cyclohexene-1-carboxylate <=> (1R,6R)-6-Hydroxy-2-succinylcyclohexa-2,4-diene-1-carboxylate + Pyruvate (R08166, EC 4.2.99.20). Catalysed by 2-succinyl-6-hydroxy-2,4-cyclohexadiene-1-carboxylate synthase: menH (LU633_17240).
4) (1R,6R)-6-Hydroxy-2-succinylcyclohexa-2,4-diene-1-carboxylate <=> 2-Succinylbenzoate. 2-Succinylbenzoate + H2O <=> (1R,6R)-6-Hydroxy-2-succinylcyclohexa-2,4-diene-1-carboxylate (R04031, EC 4.2.1.113). Catalysed by o-succinylbenzoate synthase: menC (LU633_17230).
5) 2-Succinylbenzoate <=> 2-Succinylbenzoyl-CoA. ATP + 2-Succinylbenzoate + CoA <=> AMP + Diphosphate + 2-Succinylbenzoyl-CoA (R04030, EC 6.2.1.26). Catalysed by o-succinylbenzoate---CoA ligase: menE (LU633_17225).
6) 2-Succinylbenzoyl-CoA <=> 1,4-Dihydroxy-2-naphthoyl-CoA. 2-Succinylbenzoyl-CoA <=> 1,4-Dihydroxy-2-naphthoyl-CoA + H2O (R07263, EC 4.1.3.36). Catalysed by naphthoate synthase: menB (LU633_17235).
7) 1,4-Dihydroxy-2-naphthoyl-CoA <=> 1,4-Dihydroxy-2-naphthoate. 1,4-Dihydroxy-2-naphthoyl-CoA + H2O <=> 1,4-Dihydroxy-2-naphthoate + CoA (R07262, EC 3.1.2.28). Catalysed by 1,4-dihydroxy-2-naphthoyl-CoA hydrolase: LU633_14215.
8) 1,4-Dihydroxy-2-naphthoate + all-trans-Polyprenyl diphosphate <=> Demethylmenaquinol. all-trans-Polyprenyl diphosphate + 1,4-Dihydroxy-2-naphthoate <=> Demethylmenaquinol + Diphosphate + CO2 (R10757, EC 2.5.1.74). Catalysed by 1,4-dihydroxy-2-naphthoate polyprenyltransferase: LU633_23920.
9) Demethylmenaquinol <=> Menaquinol. Demethylmenaquinol + S-Adenosyl-L-methionine <=> Menaquinol + S-Adenosyl-L-homocysteine (R09736, EC 2.1.1.163). Catalysed by demethylmenaquinone methyltransferase / 2-methoxy-6-polyprenyl-1,4-benzoquinol methylase: ubiE.

## Pimeloyl-ACP biosynthesis, BioC-BioH pathway, malonyl-ACP => pimeloyl-ACP (module M00572, partly present)
1) Malonyl-[acyl-carrier protein] <=> Malonyl-[acp] methyl ester. S-Adenosyl-L-methionine + Malonyl-[acyl-carrier protein] <=> S-Adenosyl-L-homocysteine + Malonyl-[acp] methyl ester (R09543, EC 2.1.1.197). Catalysed by malonyl-CoA O-methyltransferase: bioC (LU633_16345).
2) Malonyl-[acp] methyl ester <=> 3-Ketoglutaryl-[acp] methyl ester. Malonyl-[acp] methyl ester + Malonyl-[acyl-carrier protein] <=> 3-Ketoglutaryl-[acp] methyl ester + CO2 + Acyl-carrier protein (R10115, EC 2.3.1.179, 2.3.1.41). Catalysed by 3-oxoacyl-[acyl-carrier-protein] synthase I: fabB; 3-oxoacyl-[acyl-carrier-protein] synthase II: fabF.
3) 3-Ketoglutaryl-[acp] methyl ester <=> 3-Hydroxyglutaryl-[acp] methyl ester. 3-Ketoglutaryl-[acp] methyl ester + NADPH + H+ <=> 3-Hydroxyglutaryl-[acp] methyl ester + NADP+ (R10116, EC 1.1.1.100). Catalysed by 3-oxoacyl-[acyl-carrier protein] reductase: fabG.
4) 3-Hydroxyglutaryl-[acp] methyl ester <=> Enoylglutaryl-[acp] methyl ester. 3-Hydroxyglutaryl-[acp] methyl ester <=> Enoylglutaryl-[acp] methyl ester + H2O (R10117, EC 4.2.1.59). Catalysed by 3-hydroxyacyl-[acyl-carrier-protein] dehydratase: fabZ.
5) Enoylglutaryl-[acp] methyl ester <=> Glutaryl-[acp] methyl ester. Reaction R10118.
6) Glutaryl-[acp] methyl ester <=> 3-Ketopimeloyl-[acp] methyl ester. Glutaryl-[acp] methyl ester + Malonyl-[acyl-carrier protein] <=> 3-Ketopimeloyl-[acp] methyl ester + CO2 + Acyl-carrier protein (R10119, EC 2.3.1.179, 2.3.1.41). Catalysed by 3-oxoacyl-[acyl-carrier-protein] synthase I: fabB; 3-oxoacyl-[acyl-carrier-protein] synthase II: fabF.
7) 3-Ketopimeloyl-[acp] methyl ester <=> 3-Hydroxypimeloyl-[acp] methyl ester. 3-Ketopimeloyl-[acp] methyl ester + NADPH + H+ <=> 3-Hydroxypimeloyl-[acp] methyl ester + NADP+ (R10120, EC 1.1.1.100). Catalysed by 3-oxoacyl-[acyl-carrier protein] reductase: fabG.
8) 3-Hydroxypimeloyl-[acp] methyl ester <=> Enoylpimeloyl-[acp] methyl ester. 3-Hydroxypimeloyl-[acp] methyl ester <=> Enoylpimeloyl-[acp] methyl ester + H2O (R10121, EC 4.2.1.59). Catalysed by 3-hydroxyacyl-[acyl-carrier-protein] dehydratase: fabZ.
9) Enoylpimeloyl-[acp] methyl ester <=> Pimeloyl-[acyl-carrier protein] methyl ester. Reaction R10122.
10) Pimeloyl-[acyl-carrier protein] methyl ester <=> Pimeloyl-[acyl-carrier protein]. Pimeloyl-[acyl-carrier protein] methyl ester + H2O <=> Pimeloyl-[acyl-carrier protein] + Methanol (R09725, EC 3.1.1.85). Catalysed by pimeloyl-[acyl-carrier protein] methyl ester esterase: bioH (LU633_02530).

## Ubiquinone biosynthesis, O2-independent, prokaryotes, chorismate (+ polyprenyl-PP) => ubiquinol (module M00989, partly present)
1) Chorismate <=> 4-Hydroxybenzoate. Reaction R01302 (ubiC), as in step 1 of module M00117.
2) 4-Hydroxybenzoate + all-trans-Polyprenyl diphosphate <=> 4-Hydroxy-3-polyprenylbenzoate. Reaction R05000 (ubiA), as in step 2 of module M00117.
3) 4-Hydroxy-3-polyprenylbenzoate <=> 2-Polyprenylphenol. Reaction R04985 (ubiD, LU633_17505), as in step 3 of module M00117.
4) 2-Polyprenylphenol <=> 2-Polyprenyl-6-hydroxyphenol. 2-Polyprenylphenol + Prephenate + Acceptor <=> 2-Polyprenyl-6-hydroxyphenol + Phenylpyruvate + CO2 + Reduced acceptor (R13439, EC 1.97.1.15). Catalysed by 2-(all-trans-polyprenyl)phenol 6-hydroxylase (prephenate) UbiU: LU633_03965; 2-(all-trans-polyprenyl)phenol 6-hydroxylase (prephenate) UbiV: LU633_03960.
5) 2-Polyprenyl-6-hydroxyphenol <=> 2-Polyprenyl-6-methoxyphenol. Reaction R08769 (ubiG), as in step 5 of module M00117.
6) 2-Polyprenyl-6-methoxyphenol <=> 2-Methoxy-6-all-trans-polyprenyl-1,4-benzoquinol. 2-Polyprenyl-6-methoxyphenol + Prephenate + Acceptor <=> 2-Methoxy-6-all-trans-polyprenyl-1,4-benzoquinol + Phenylpyruvate + CO2 + Reduced acceptor (R13440, EC 1.97.1.15). Catalysed by 2-(all-trans-polyprenyl)phenol 6-hydroxylase (prephenate) UbiU: LU633_03965; 2-(all-trans-polyprenyl)phenol 6-hydroxylase (prephenate) UbiV: LU633_03960.
7) 2-Methoxy-6-all-trans-polyprenyl-1,4-benzoquinol <=> 5-Methoxy-2-methyl-3-(all-trans-polyprenyl)benzene-1,4-diol. Reaction R09737 (ubiE), as in step 7 of module M00117.
8) 5-Methoxy-2-methyl-3-(all-trans-polyprenyl)benzene-1,4-diol <=> 3-Demethylubiquinol. 5-Methoxy-2-methyl-3-(all-trans-polyprenyl)benzene-1,4-diol + Prephenate + Acceptor <=> 3-Demethylubiquinol + Phenylpyruvate + CO2 + Reduced acceptor (R13441, EC 1.97.1.15). Catalysed by 2-(all-trans-polyprenyl)phenol 6-hydroxylase (prephenate) UbiU: LU633_03965; 2-(all-trans-polyprenyl)phenol 6-hydroxylase (prephenate) UbiV: LU633_03960.
9) 3-Demethylubiquinol <=> Ubiquinol. Reaction R12657 (ubiG), as in step 9 of module M00117.

## Thiamine biosynthesis, prokaryotes, AIR (+ DXP/tyrosine) => TMP/TPP (module M00127, partly present)
1) Sulfur-carrier protein <=> Adenylyl-[sulfur-carrier protein]. Sulfur-carrier protein + ATP <=> Adenylyl-[sulfur-carrier protein] + Diphosphate (R07459, EC 2.7.7.73). Catalysed by sulfur carrier protein ThiS adenylyltransferase: LU633_01440.
2) Adenylyl-[sulfur-carrier protein] <=> Thiocarboxy-[sulfur-carrier protein]. [Enzyme]-S-sulfanylcysteine + Adenylyl-[sulfur-carrier protein] + Reduced acceptor <=> AMP + Thiocarboxy-[sulfur-carrier protein] + [Enzyme]-cysteine + Acceptor (R07461, EC 2.8.1.4). Catalysed by tRNA uracil 4-sulfurtransferase: thiI (LU633_22710).
3) New starting compound: L-Tyrosine <=> Iminoglycine. Reaction R10246.
4) 1-Deoxy-D-xylulose 5-phosphate + Iminoglycine + Thiocarboxy-[sulfur-carrier protein] <=> 2-[(2R,5Z)-2-Carboxy-4-methylthiazol-5(2H)-ylidene]ethyl phosphate. 1-Deoxy-D-xylulose 5-phosphate + Iminoglycine + Thiocarboxy-[sulfur-carrier protein] <=> 2-[(2R,5Z)-2-Carboxy-4-methylthiazol-5(2H)-ylidene]ethyl phosphate + Sulfur-carrier protein + 2 H2O (R10247, EC 2.8.1.10). Catalysed by thiazole synthase: LU633_01430.
5) 2-[(2R,5Z)-2-Carboxy-4-methylthiazol-5(2H)-ylidene]ethyl phosphate <=> 2-(2-Carboxy-4-methylthiazol-5-yl)ethyl phosphate. Reaction R09977.
6) New starting compound: Aminoimidazole ribotide <=> 4-Amino-2-methyl-5-(phosphooxymethyl)pyrimidine. Aminoimidazole ribotide + S-Adenosyl-L-methionine <=> 4-Amino-2-methyl-5-(phosphooxymethyl)pyrimidine + 5'-Deoxyadenosine + L-Methionine + Formate + CO (R03472, EC 4.1.99.17). Catalysed by phosphomethylpyrimidine synthase: thiC (LU633_01450).
7) 4-Amino-2-methyl-5-(phosphooxymethyl)pyrimidine <=> 4-Amino-5-hydroxymethyl-2-methylpyrimidine diphosphate. ATP + 4-Amino-2-methyl-5-(phosphooxymethyl)pyrimidine <=> ADP + 4-Amino-5-hydroxymethyl-2-methylpyrimidine diphosphate (R04509, EC 2.7.4.7). Catalysed by hydroxymethylpyrimidine/phosphomethylpyrimidine kinase: thiD (LU633_16780).
8) 4-Amino-5-hydroxymethyl-2-methylpyrimidine diphosphate + 2-(2-Carboxy-4-methylthiazol-5-yl)ethyl phosphate <=> Thiamin monophosphate. 4-Amino-5-hydroxymethyl-2-methylpyrimidine diphosphate + 2-(2-Carboxy-4-methylthiazol-5-yl)ethyl phosphate <=> Thiamin monophosphate + Diphosphate + CO2 (R10712, EC 2.5.1.3). Catalysed by thiamine-phosphate pyrophosphorylase: thiE (LU633_01445).
9) Thiamin monophosphate <=> Thiamin diphosphate. ATP + Thiamin monophosphate <=> ADP + Thiamin diphosphate (R00617, EC 2.7.4.16). Catalysed by thiamine-monophosphate kinase: thiL (LU633_22680).

## Methionine salvage pathway (module M00034, partly present)
1) L-Methionine <=> S-Adenosyl-L-methionine. Orthophosphate + Diphosphate + S-Adenosyl-L-methionine <=> ATP + L-Methionine + H2O (R00177, EC 2.5.1.6). Catalysed by S-adenosylmethionine synthetase: metK (LU633_18985).
2) S-Adenosyl-L-methionine <=> S-Adenosylmethioninamine. Reaction R00178.
3) S-Adenosylmethioninamine <=> 5'-Methylthioadenosine. S-Adenosylmethioninamine + Putrescine <=> 5'-Methylthioadenosine + Spermidine (R01920, EC 2.5.1.16). Catalysed by spermidine synthase: speE (LU633_04830).
4) 5'-Methylthioadenosine <=> 5-Methylthio-D-ribose. 5'-Methylthioadenosine + H2O <=> Adenine + 5-Methylthio-D-ribose (R01401, EC 3.2.2.9). Catalysed by adenosylhomocysteine nucleosidase: mtnN (LU633_04965).
5) 5-Methylthio-D-ribose <=> S-Methyl-5-thio-D-ribose 1-phosphate. ATP + 5-Methylthio-D-ribose <=> ADP + S-Methyl-5-thio-D-ribose 1-phosphate (R04143, EC 2.7.1.100). Catalysed by 5-methylthioribose kinase: mtnK (LU633_05275).
- Alternative to steps 4-5: 5'-Methylthioadenosine <=> S-Methyl-5-thio-D-ribose 1-phosphate. 5'-Methylthioadenosine + Orthophosphate <=> Adenine + S-Methyl-5-thio-D-ribose 1-phosphate (R01402, EC 2.4.2.28). Catalysed by purine-nucleoside/S-methyl-5'-thioadenosine phosphorylase / adenosine deaminase: pgeF (LU633_08120).
6) S-Methyl-5-thio-D-ribose 1-phosphate <=> S-Methyl-5-thio-D-ribulose 1-phosphate (R04420, EC 5.3.1.23). Catalysed by methylthioribose-1-phosphate isomerase: mtnA (LU633_05270).
7) S-Methyl-5-thio-D-ribulose 1-phosphate <=> 2,3-Diketo-5-methylthiopentyl-1-phosphate. Reaction R07392.
8) 2,3-Diketo-5-methylthiopentyl-1-phosphate <=> 2-Hydroxy-3-keto-5-methylthiopentenyl-1-phosphate. Reaction R07393.
9) 2-Hydroxy-3-keto-5-methylthiopentenyl-1-phosphate <=> 1,2-Dihydroxy-5-(methylthio)pent-1-en-3-one. Reaction R07394.
10) 1,2-Dihydroxy-5-(methylthio)pent-1-en-3-one <=> 4-Methylthio-2-oxobutanoic acid. Reaction R07364.
11) 4-Methylthio-2-oxobutanoic acid <=> L-Methionine. 4-Methylthio-2-oxobutanoic acid + L-Glutamate <=> L-Methionine + 2-Oxoglutarate (R07396, EC 2.6.1.57). Catalysed by aromatic-amino-acid transaminase: LU633_01855.

## Tryptophan biosynthesis, chorismate => tryptophan (module M00023, partly present)
1) Chorismate <=> Anthranilate. Chorismate + Ammonia <=> Anthranilate + Pyruvate + H2O (R00985, EC 4.1.3.27). Catalysed by anthranilate synthase component I: LU633_12315. Alternatively: Chorismate + L-Glutamine <=> Anthranilate + Pyruvate + L-Glutamate (R00986, EC 4.1.3.27). Catalysed by anthranilate synthase component I: LU633_12315.
2) Anthranilate <=> N-(5-Phospho-D-ribosyl)anthranilate. Reaction R01073.
3) N-(5-Phospho-D-ribosyl)anthranilate <=> 1-(2-Carboxyphenylamino)-1-deoxy-D-ribulose 5-phosphate (R03509, EC 5.3.1.24). Catalysed by indole-3-glycerol phosphate synthase / phosphoribosylanthranilate isomerase: trpCF (LU633_12305).
4) 1-(2-Carboxyphenylamino)-1-deoxy-D-ribulose 5-phosphate <=> Indoleglycerol phosphate. 1-(2-Carboxyphenylamino)-1-deoxy-D-ribulose 5-phosphate <=> Indoleglycerol phosphate + CO2 + H2O (R03508, EC 4.1.1.48). Catalysed by indole-3-glycerol phosphate synthase / phosphoribosylanthranilate isomerase: trpCF.
5) Indoleglycerol phosphate <=> L-Tryptophan. L-Serine + Indoleglycerol phosphate <=> L-Tryptophan + D-Glyceraldehyde 3-phosphate + H2O (R02722, EC 4.2.1.20). Catalysed by tryptophan synthase alpha chain: trpA (LU633_12295); tryptophan synthase beta chain: trpB (LU633_12300).

## Ascorbate degradation, ascorbate => D-xylulose-5P (module M00550, partly present)
1) Ascorbate <=> L-Ascorbate 6-phosphate. Protein N(pi)-phospho-L-histidine + Ascorbate <=> Protein histidine + L-Ascorbate 6-phosphate (R07671, EC 2.7.1.194). Catalysed by ascorbate PTS system EIIA or EIIAB component: ulaC (LU633_05475); ascorbate PTS system EIIB component: ulaB (LU633_05470).
2) L-Ascorbate 6-phosphate <=> 3-Dehydro-L-gulonate 6-phosphate. L-Ascorbate 6-phosphate + H2O <=> 3-Dehydro-L-gulonate 6-phosphate (R07677, EC 3.1.1.-). Catalysed by L-ascorbate 6-phosphate lactonase: ulaG (LU633_05445).
3) 3-Dehydro-L-gulonate 6-phosphate <=> L-Xylulose 5-phosphate. 3-Dehydro-L-gulonate 6-phosphate + H+ <=> L-Xylulose 5-phosphate + CO2 (R07125, EC 4.1.1.85). Catalysed by 3-dehydro-L-gulonate-6-phosphate decarboxylase: LU633_05480, ulaD (LU633_19565).
4) L-Xylulose 5-phosphate <=> L-Ribulose 5-phosphate. L-Ribulose 5-phosphate <=> L-Xylulose 5-phosphate (R03244, EC 5.1.3.22). Catalysed by L-ribulose-5-phosphate 3-epimerase: LU633_05485, LU633_19570.
5) L-Ribulose 5-phosphate <=> D-Xylulose 5-phosphate (R05850, EC 5.1.3.4). Catalysed by L-ribulose-5-phosphate 4-epimerase: LU633_05490, araD (LU633_19575).

## Semi-phosphorylative Entner-Doudoroff pathway, gluconate => glycerate-3P (module M00308, partly present)
1) D-Gluconic acid <=> 2-Dehydro-3-deoxy-D-gluconate. Reaction R01538.
2) 2-Dehydro-3-deoxy-D-gluconate <=> 2-Dehydro-3-deoxy-6-phospho-D-gluconate. ATP + 2-Dehydro-3-deoxy-D-gluconate <=> ADP + 2-Dehydro-3-deoxy-6-phospho-D-gluconate (R01541, EC 2.7.1.45). Catalysed by 2-dehydro-3-deoxygluconokinase: LU633_00815.
3) 2-Dehydro-3-deoxy-6-phospho-D-gluconate <=> D-Glyceraldehyde 3-phosphate + Pyruvate (R05605, EC 4.1.2.14). Catalysed by 2-dehydro-3-deoxyphosphogluconate aldolase / (4S)-4-hydroxy-2-oxoglutarate aldolase: LU633_11470.
4) D-Glyceraldehyde 3-phosphate <=> 3-Phospho-D-glyceroyl phosphate. Reaction R01061 (gapA), as in step 6 of module M00001.
5) 3-Phospho-D-glyceroyl phosphate <=> 3-Phospho-D-glycerate. Reaction R01512 (pgk), as in step 7 of module M00001.

## Adenine ribonucleotide degradation, AMP => Urate (module M00958, partly present)
1) AMP <=> IMP. Reaction R00181.
2) IMP <=> Inosine. IMP + H2O <=> Inosine + Orthophosphate (R01126, EC 3.1.3.5). Catalysed by 5'-nucleotidase: LU633_08815; 5'/3'-nucleotidase: surE (LU633_18265); 5'-nucleotidase / UDP-sugar diphosphatase: ushA (LU633_07085).
3) From the substrate of step 1: AMP <=> Adenosine. AMP + H2O <=> Adenosine + Orthophosphate (R00183, EC 3.1.3.5). Catalysed by 5'-nucleotidase: LU633_08815; 5'/3'-nucleotidase: surE; 5'-nucleotidase / UDP-sugar diphosphatase: ushA.
4) Adenosine <=> Inosine. Adenosine + H2O <=> Inosine + Ammonia (R01560, EC 3.5.4.4). Catalysed by purine-nucleoside/S-methyl-5'-thioadenosine phosphorylase / adenosine deaminase: pgeF.
5) Inosine <=> Hypoxanthine. Inosine + Orthophosphate <=> Hypoxanthine + alpha-D-Ribose 1-phosphate (R01863, EC 2.4.2.1). Catalysed by purine-nucleoside phosphorylase: deoD (LU633_21375); purine-nucleoside/S-methyl-5'-thioadenosine phosphorylase / adenosine deaminase: pgeF; purine/pyrimidine-nucleoside phosphorylase: ppnP (LU633_22820).
6) Hypoxanthine <=> Xanthine. Reaction R01768 or R01769.
7) Xanthine <=> Urate. Reaction R02103 or R02107.

## Polyamine biosynthesis, arginine => agmatine => putrescine => spermidine (module M00133, partly present)
1) L-Arginine <=> Agmatine. L-Arginine <=> Agmatine + CO2 (R00566, EC 4.1.1.19). Catalysed by arginine decarboxylase: speA (LU633_18980).
2) Agmatine <=> Putrescine. Agmatine + H2O <=> Putrescine + Urea (R01157, EC 3.5.3.11). Catalysed by agmatinase: speB (LU633_18975).
3) New starting compound: S-Adenosyl-L-methionine <=> S-Adenosylmethioninamine. Reaction R00178.
4) S-Adenosylmethioninamine + Putrescine <=> Spermidine. Reaction R01920 (speE), as in step 3 of module M00034.

## C1-unit interconversion, prokaryotes (module M00140, partly present)
1) Tetrahydrofolate <=> 5,10-Methylenetetrahydrofolate. 5,10-Methylenetetrahydrofolate + Glycine + H2O <=> Tetrahydrofolate + L-Serine (R00945, EC 2.1.2.1). Catalysed by glycine hydroxymethyltransferase: LU633_07220.
2) 5,10-Methylenetetrahydrofolate <=> 5,10-Methenyltetrahydrofolate. 5,10-Methylenetetrahydrofolate + NADP+ <=> 5,10-Methenyltetrahydrofolate + NADPH (R01220, EC 1.5.1.5). Catalysed by methylenetetrahydrofolate dehydrogenase (NADP+) / methenyltetrahydrofolate cyclohydrolase: folD (LU633_09640).
3) 5,10-Methenyltetrahydrofolate <=> 10-Formyltetrahydrofolate. 5,10-Methenyltetrahydrofolate + H2O <=> 10-Formyltetrahydrofolate + H+ (R01655, EC 3.5.4.9). Catalysed by methylenetetrahydrofolate dehydrogenase (NADP+) / methenyltetrahydrofolate cyclohydrolase: folD.
4) 10-Formyltetrahydrofolate <=> Tetrahydrofolate. Reaction R00943.

## NAD biosynthesis, aspartate => quinolinate => NAD (module M00115, partly present)
1) L-Aspartate <=> Iminoaspartate. Reaction R00481 or R07410 or R07407.
2) Iminoaspartate <=> Quinolinate. Reaction R04292.
3) Quinolinate <=> Nicotinate D-ribonucleotide. Nicotinate D-ribonucleotide + Diphosphate + CO2 <=> Quinolinate + 5-Phospho-alpha-D-ribose 1-diphosphate (R03348, EC 2.4.2.19). Catalysed by nicotinate-nucleotide pyrophosphorylase (carboxylating): nadC (LU633_20860).
4) Nicotinate D-ribonucleotide <=> Deamino-NAD+. ATP + Nicotinate D-ribonucleotide <=> Diphosphate + Deamino-NAD+ (R03005, EC 2.7.7.1, 2.7.7.18). Catalysed by nicotinate-nucleotide adenylyltransferase: nadD (LU633_08725); HTH-type transcriptional regulator, transcriptional repressor of NAD biosynthesis genes: nadR (LU633_21350).
5) Deamino-NAD+ <=> NAD+. ATP + Deamino-NAD+ + Ammonia <=> AMP + Diphosphate + NAD+ (R00189, EC 6.3.1.5). Catalysed by NAD+ synthase: nadE (LU633_14430).

## Isoleucine biosynthesis, pyruvate => 2-oxobutanoate (module M00535, partly present)
1) Pyruvate <=> (R)-2-Methylmalate. Reaction R07399.
2) (R)-2-Methylmalate <=> 2-Methylmaleate. (R)-2-Methylmalate <=> 2-Methylmaleate + H2O (R03896, EC 4.2.1.35). Catalysed by 3-isopropylmalate/(R)-2-methylmalate dehydratase large subunit: leuC; 3-isopropylmalate/(R)-2-methylmalate dehydratase small subunit: leuD.
3) 2-Methylmaleate <=> D-erythro-3-Methylmalate. 2-Methylmaleate + H2O <=> D-erythro-3-Methylmalate (R03898, EC 4.2.1.35). Catalysed by 3-isopropylmalate/(R)-2-methylmalate dehydratase large subunit: leuC; 3-isopropylmalate/(R)-2-methylmalate dehydratase small subunit: leuD.
4) D-erythro-3-Methylmalate <=> 2-Oxobutanoate. 2-Oxobutanoate + CO2 + NADH + H+ <=> D-erythro-3-Methylmalate + NAD+ (R00994, EC 1.1.1.85). Catalysed by 3-isopropylmalate dehydrogenase: leuB.

## Cysteine biosynthesis, methionine => cysteine (module M00609, partly present)
1) L-Methionine <=> S-Adenosyl-L-methionine. Reaction R00177 (metK), as in step 1 of module M00034.
2) S-Adenosyl-L-methionine <=> S-Adenosyl-L-homocysteine. Reaction R10404.
3) S-Adenosyl-L-homocysteine <=> S-Ribosyl-L-homocysteine. S-Adenosyl-L-homocysteine + H2O <=> S-Ribosyl-L-homocysteine + Adenine (R00194, EC 3.2.2.9). Catalysed by adenosylhomocysteine nucleosidase: mtnN.
4) S-Ribosyl-L-homocysteine <=> L-Homocysteine. S-Ribosyl-L-homocysteine <=> (S)-4,5-Dihydroxypentane-2,3-dione + L-Homocysteine (R01291, EC 4.4.1.21). Catalysed by S-ribosylhomocysteine lyase: luxS (LU633_09340).
5) L-Homocysteine <=> L-Cystathionine. Reaction R10305.
6) L-Cystathionine <=> L-Cysteine. Reaction R01001.

## Thiamine salvage pathway, HMP/HET => TMP (module M00899, partly present)
1) 5-(2-Hydroxyethyl)-4-methylthiazole <=> 4-Methyl-5-(2-phosphooxyethyl)thiazole. Reaction R04448.
2) New starting compound: 4-Amino-5-hydroxymethyl-2-methylpyrimidine <=> 4-Amino-2-methyl-5-(phosphooxymethyl)pyrimidine. ATP + 4-Amino-5-hydroxymethyl-2-methylpyrimidine <=> ADP + 4-Amino-2-methyl-5-(phosphooxymethyl)pyrimidine (R03471, EC 2.7.1.49). Catalysed by hydroxymethylpyrimidine/phosphomethylpyrimidine kinase: thiD.
3) 4-Amino-2-methyl-5-(phosphooxymethyl)pyrimidine <=> 4-Amino-5-hydroxymethyl-2-methylpyrimidine diphosphate. Reaction R04509 (thiD), as in step 7 of module M00127.
4) 4-Amino-5-hydroxymethyl-2-methylpyrimidine diphosphate + 4-Methyl-5-(2-phosphooxyethyl)thiazole <=> Thiamin monophosphate. 4-Amino-5-hydroxymethyl-2-methylpyrimidine diphosphate + 4-Methyl-5-(2-phosphooxyethyl)thiazole <=> Diphosphate + Thiamin monophosphate (R03223, EC 2.5.1.3). Catalysed by thiamine-phosphate pyrophosphorylase: thiE.

## Guanine ribonucleotide degradation, GMP => Urate (module M00959, partly present)
1) GMP <=> Guanosine. GMP + H2O <=> Guanosine + Orthophosphate (R01227, EC 3.1.3.5). Catalysed by 5'-nucleotidase: LU633_08815; 5'/3'-nucleotidase: surE; 5'-nucleotidase / UDP-sugar diphosphatase: ushA.
2) Guanosine <=> Guanine. Guanosine + Orthophosphate <=> Guanine + alpha-D-Ribose 1-phosphate (R02147, EC 2.4.2.1). Catalysed by purine-nucleoside phosphorylase: deoD; purine-nucleoside/S-methyl-5'-thioadenosine phosphorylase / adenosine deaminase: pgeF; purine/pyrimidine-nucleoside phosphorylase: ppnP.
3) Guanine <=> Xanthine. Reaction R01676.
4) Xanthine <=> Urate. Reaction R02103 or R02107.

## GDP-DDmanHep biosynthesis, sedoheptulose-7P => GDP-DDmanHep (module M01028, partly present)
1) Sedoheptulose 7-phosphate <=> D-glycero-alpha-D-manno-Heptose 7-phosphate (R09769, EC 5.3.1.28). Catalysed by D-sedoheptulose 7-phosphate isomerase: lpcA.
2) D-glycero-alpha-D-manno-Heptose 7-phosphate <=> D-glycero-alpha-D-manno-Heptose 1,7-bisphosphate. Reaction R09770.
3) D-glycero-alpha-D-manno-Heptose 1,7-bisphosphate <=> D-glycero-alpha-D-manno-Heptose 1-phosphate. D-glycero-alpha-D-manno-Heptose 1,7-bisphosphate + H2O <=> D-glycero-alpha-D-manno-Heptose 1-phosphate + Orthophosphate (R09771, EC 3.1.3.83). Catalysed by D-glycero-D-manno-heptose 1,7-bisphosphate phosphatase: gmhB.
4) D-glycero-alpha-D-manno-Heptose 1-phosphate <=> GDP-D-glycero-alpha-D-manno-heptose. Reaction R09772.

## CDP-Abe biosynthesis, Glc-1P => CDP-Abe (module M01030, partly present)
1) D-Glucose 1-phosphate <=> CDP-glucose. CTP + D-Glucose 1-phosphate <=> Diphosphate + CDP-glucose (R00956, EC 2.7.7.33). Catalysed by glucose-1-phosphate cytidylyltransferase: rfbF (LU633_11070).
2) CDP-glucose <=> CDP-4-dehydro-6-deoxy-D-glucose. CDP-glucose <=> CDP-4-dehydro-6-deoxy-D-glucose + H2O (R02426, EC 4.2.1.45). Catalysed by CDP-glucose 4,6-dehydratase: rfbG (LU633_11065).
3) CDP-4-dehydro-6-deoxy-D-glucose <=> CDP-4-dehydro-3,6-dideoxy-D-glucose. Reaction R03391 or R03392.
4) CDP-4-dehydro-3,6-dideoxy-D-glucose <=> CDP-abequose. Reaction R08711.

## Further reactions
- 3-Oxopropanoate <=> 3-Hydroxypropanoate. 3-Hydroxypropanoate + NADP+ <=> 3-Oxopropanoate + NADPH + H+ (R09289, EC 1.1.1.-). Catalysed by 3-hydroxy acid dehydrogenase / malonic semialdehyde reductase: ydfG (LU633_13475).
- 2-Hydroxymuconate <=> gamma-Oxalocrotonate (R03966, EC 5.3.2.6). Catalysed by 4-oxalocrotonate tautomerase: LU633_16200.
- Acetaldehyde <=> Acetyl-CoA. Acetaldehyde + CoA + NAD+ <=> Acetyl-CoA + NADH + H+ (R00228, EC 1.2.1.10). Catalysed by acetaldehyde dehydrogenase / alcohol dehydrogenase: adhE (LU633_12175).
- 2-Hydroxy-5-methyl-cis,cis-muconate <=> 2-Oxo-5-methyl-cis-muconate (R05389, EC 5.3.2.6). Catalysed by 4-oxalocrotonate tautomerase: LU633_16200.
